24_shewanella_putrefaciens_gca_900457045 (hariszaf/metabolic_toy_model): Porphyrin and chlorophyll metabolism
Organism: an organism or community that the file does not name
27 reactions and 24 genes.
The model file names no subsystems; reactions are grouped by the subsystem or pathway that their identifiers have in BiGG, VMH, KEGG or MetaCyc, so a group may be only a fragment of its pathway.

reaction | equation | compartment | EC | gene rule | PMID
rxn03384_c0: Uroporphyrinogen I carboxy-lyase | 4 H+ + UroporphyrinogenI -> 4 CO2 + CoproporphyrinogenI | cytosol | 4.1.1.37 | ENSB:nfBWtQAWtvwKxQU | -
rxn03535_c0: ATP:cob(I)yrinic acid-a,c-diamide Cobeta-adenosyltransferase | ATP + H+ + Cob(I)yrinate diamide -> Triphosphate + Adenosyl cobyrinate diamide | cytosol | 2.5.1.17 | ENSB:edEBXTtnYnSDpKQ | -
rxn03540_c0: adenosylcobyric acid synthase (glutamine-hydrolysing) | 4 H2O + 4 ATP + 4 L-Glutamine + Adenosyl cobyrinate diamide -> 4 ADP + 4 Phosphate + 4 L-Glutamate + 4 H+ + Adenosylcobyric acid | cytosol | 6.3.5.10 | ENSB:_-7O0OCuCLwrETK | -
rxn06937_c0: L-Glutamate:tRNA(Glu) ligase (AMP-forming) | ATP + L-Glutamate + tRNA-Glu -> PPi + AMP + H+ + L-Glutamyl-tRNA-Glu | cytosol | 6.1.1.17, 6.1.1.24 | ENSB:n73kPkYygkVtzbY | -
rxn06591_c0: L-glutamate-semialdehyde: NADP+ oxidoreductase(L-glutamyl-tRNA(Glu)-forming) | NADPH + H+ + L-Glutamyl-tRNA-Glu <-> NADP + L-Glutamate1-semialdehyde + tRNA-Glu | cytosol | 1.2.1.70 | ENSB:F6nDJFJkinVkEaE | -
rxn01629_c0: (S)-4-Amino-5-oxopentanoate 4,5-aminomutase | 5-Aminolevulinate <-> L-Glutamate1-semialdehyde | cytosol | 5.4.3.8 | ENSB:OseSOZZlJpf40YH | -
rxn04384_c0: adenosylcobyric acid:(R)-1-aminopropan-2-yl phosphate ligase | ATP + (R)-1-Aminopropan-2-yl phosphate + Adenosylcobyric acid -> ADP + Phosphate + H+ + Adenosyl cobinamide phosphate | cytosol | 6.3.1.10 | ENSB:wz38v1LnaF15Aiw | -
rxn03537_c0: Adenosyl cobinamide phosphate guanyltransferase | GTP + Adenosyl cobinamide phosphate -> PPi + H+ + Adenosylcobinamide-GDP | cytosol | 2.7.7.62 | ENSB:vAJGXTEHeWiMIsU | -
rxn03538_c0: Adenosylcobalamin 5'-phosphate synthase | alpha-Ribazole + Adenosylcobinamide-GDP <-> H+ + GMP + Calomide | cytosol | 2.7.8.26 | ENSB:7_DfPVXaCE39KQi | -
rxn05054_c0: adenosylcobyric acid:(R)-1-aminopropan-2-ol ligase (ADP-forming) | ATP + 1-Aminopropan-2-ol + Adenosylcobyric acid -> ADP + Phosphate + H+ + Adenosyl cobinamide | cytosol | 6.3.1.10 | ENSB:wz38v1LnaF15Aiw | -
rxn03536_c0: Adenosyl cobinamide kinase | ATP + Adenosyl cobinamide -> ADP + H+ + Adenosyl cobinamide phosphate | cytosol | 2.7.1.156 | ENSB:vAJGXTEHeWiMIsU | -
rxn04413_c0: rxn04413 | GTP + Adenosyl cobinamide -> GDP + H+ + Adenosyl cobinamide phosphate | cytosol | 2.7.1.156 | ENSB:vAJGXTEHeWiMIsU | -
rxn00029_c0: 5-aminolevulinate hydro-lyase (adding 5-aminolevulinate and cyclizing; porphobilinogen-forming) | 2 5-Aminolevulinate -> 2 H2O + H+ + Porphobilinogen | cytosol | 4.2.1.24 | ENSB:53NPAnIuK4rrbUJ or ENSB:QIVeigBqOEf8jjf | -
rxn00060_c0: porphobilinogen:(4-[2-carboxyethyl]-3-[carboxymethyl]pyrrol-2-yl)methyltransferase (hydrolysing) | H2O + 4 Porphobilinogen -> 4 NH3 + Hydroxymethylbilane | cytosol | 2.5.1.61, 4.3.1.8 | ENSB:p68JLPjKZb7Kvy9 | -
rxn02264_c0: Hydroxymethylbilane hydro-lyase(cyclizing) | Hydroxymethylbilane <-> H2O + UroporphyrinogenIII | cytosol | 4.2.1.75 | ENSB:ZHMNC8jBi-QdhDH | -
rxn02288_c0: Uroporphyrinogen-III carboxy-lyase | 4 H+ + UroporphyrinogenIII -> 4 CO2 + CoproporphyrinogenIII | cytosol | 4.1.1.37 | ENSB:nfBWtQAWtvwKxQU | -
rxn04704_c0: coproporphyrinogen-III:S-adenosyl-L-methionine oxidoreductase(decarboxylating) | 2 S-Adenosyl-L-methionine + CoproporphyrinogenIII -> 2 CO2 + 2 L-Methionine + ProtoporphyrinogenIX + 2 5'-Deoxyadenosine | cytosol | 1.3.98.3, 1.3.99.22 | ENSB:_2cQfB_cWOPSbPi | -
rxn02303_c0: Coproporphyrinogen:oxygen oxidoreductase(decarboxylating) | O2 + 2 H+ + CoproporphyrinogenIII -> 2 H2O + 2 CO2 + ProtoporphyrinogenIX | cytosol | 1.3.3.3 | ENSB:p0lze52cq3t91-e | -
rxn02774_c0: S-Adenosyl-L-methionine:uroporphyrin-III C-methyltransferase | NAD + Precorrin 2 <-> NADH + 2 H+ + Sirohydrochlorin | cytosol | 1.3.1.76 | ENSB:xiICGS2EVjXXI5U | -
rxn02056_c0: S-Adenosyl-L-methionine:uroporphyrin-III C-methyltransferase | 2 H+ + Siroheme <-> Sirohydrochlorin + Fe2+ | cytosol | 4.99.1.4 | ENSB:xiICGS2EVjXXI5U | -
rxn00056_c0: Fe(II):oxygen oxidoreductase | O2 + 4 H+ + 4 Fe2+ -> 2 H2O + 4 fe3 | cytosol | 1.16.3.1 | ENSB:oi_j7Vem3Vgs6ZK or ENSB:-uJHBRJykZz5A-s | -
rxn00224_c0: protoheme ferro-lyase (protoporphyrin-forming) | Protoporphyrin + Fe2+ <-> Heme + 2 H+ | cytosol | 4.99.1.1 | ENSB:VRnm1qv-WX4V3QC or ENSB:EQfr8bLinE34OIu | -
rxn05120_c0: protoheme IX farnesyltransferase | H2O + Heme + Farnesyldiphosphate -> PPi + H+ + hemeO | cytosol | 2.5.1.- | ENSB:GusKzgw9C2BvxpK or ENSB:pHPWyhMdOCQTGkk | -
rxn05029_c0: ATP:cobinamide Cobeta-adenosyltransferase | ATP + H+ + Cobinamide -> Triphosphate + Adenosyl cobinamide | cytosol | 2.5.1.17 | ENSB:edEBXTtnYnSDpKQ or ENSB:edEBXTtnYnSDpKQ | -
rxn01084_c0: ATP:cob(I)alamin Co-beta-adenosyltransferase | ATP + Cbl -> Calomide + Triphosphate | cytosol | 2.5.1.17 | ENSB:edEBXTtnYnSDpKQ | -
rxn02897_c0: Nicotinate-nucleotide:dimethylbenzimidazole phospho-D-ribosyltransferase | Nicotinate ribonucleotide + Dimethylbenzimidazole <-> H+ + Niacin + alpha-Ribazole 5'-phosphate | cytosol | 2.4.2.21 | ENSB:LuAHD3Q_TK3ee5Q | -
rxn03150_c0: alpha-ribazole 5-phosphate phosphatase | H2O + alpha-Ribazole 5'-phosphate -> Phosphate + alpha-Ribazole | cytosol | 3.1.3.73 | ENSB:2jw0_rLxL-MQgpX | -